Reactions with no subsystem in Limosilactobacillus antri DSM 16041 (part 2 of 2)
Subsystem of Lactobacillus antri DSM 16041 (Tjmoutinho/Lactobacillus), a genome-scale metabolic model of Limosilactobacillus antri DSM 16041. It holds 319 reactions and 215 genes.

- Malonyl-acyl-carrierprotein- + 10-methyl-dodecanoyl-ACP -> CO2 + ACP + 12-methyl-3-oxo-tetra-decanoyl-ACP in the cytosol. 10-methyl-dodecanoyl-ACP:malonyl-[acyl-carrier-protein] C-acyltransferase (decarboxylating) (EC 2.3.1.0), encoded by 525309_._8_._peg_._1348 and 525309_._8_._peg_._1352.
- NADPH + H+ + 12-methyl-3-oxo-tetra-decanoyl-ACP -> NADP + 12-methyl-3-hydroxy-tetra-decanoyl-ACP in the cytosol. 12-methyl-3-oxo-tetra-decanoyl-ACP:NADP+ oxidoreductase (EC 1.1.1.0), no gene assigned.
- 12-methyl-3-hydroxy-tetra-decanoyl-ACP -> H2O + 12-methyl-trans-tetra-dec-2-enoyl-ACP in the cytosol. 12-methyl-3-hydroxy-tetra-decanoyl-ACP hydro-lyase (EC 4.2.1.0), no gene assigned.
- NADH + H+ + 12-methyl-trans-tetra-dec-2-enoyl-ACP -> NAD + 12-methyl-tetra-decanoyl-ACP in the cytosol. 12-methyl-trans-tetra-dec-2-enoyl-ACP:NAD+ oxidoreductase (A-specific) (EC 1.3.1.0), encoded by 525309_._8_._peg_._1358.
- Malonyl-acyl-carrierprotein- + 12-methyl-tetra-decanoyl-ACP -> CO2 + ACP + 14-methyl-3-oxo-hexa-decanoyl-ACP in the cytosol. 12-methyl-tetra-decanoyl-ACP:malonyl-[acyl-carrier-protein] C-acyltransferase (decarboxylating) (EC 2.3.1.0), encoded by 525309_._8_._peg_._1348 and 525309_._8_._peg_._1352.
- NADPH + H+ + 14-methyl-3-oxo-hexa-decanoyl-ACP -> NADP + 14-methyl-3-hydroxy-hexa-decanoyl-ACP in the cytosol. 14-methyl-3-oxo-hexa-decanoyl-ACP:NADP+ oxidoreductase (EC 1.1.1.0), no gene assigned.
- 14-methyl-3-hydroxy-hexa-decanoyl-ACP -> H2O + 14-methyl-trans-hexa-dec-2-enoyl-ACP in the cytosol. 14-methyl-3-hydroxy-hexa-decanoyl-ACP hydro-lyase (EC 4.2.1.0), no gene assigned.
- NADH + H+ + 14-methyl-trans-hexa-dec-2-enoyl-ACP -> NAD + 14-methyl-hexa-decanoyl-ACP in the cytosol. 14-methyl-trans-hexa-dec-2-enoyl-ACP:NAD+ oxidoreductase (A-specific) (EC 1.3.1.0), encoded by 525309_._8_._peg_._1358.
- -> DNA replication in the cytosol. DNA replication, encoded by 525309_._8_._peg_._1193 and 525309_._8_._peg_._125 and 525309_._8_._peg_._1304 and 525309_._8_._peg_._131 and 525309_._8_._peg_._1470 and 525309_._8_._peg_._1485 and 525309_._8_._peg_._334 and 525309_._8_._peg_._335 and 525309_._8_._peg_._338 and 525309_._8_._peg_._339 and 525309_._8_._peg_._341 and 525309_._8_._peg_._4 and 525309_._8_._peg_._566 and 525309_._8_._peg_._571 and 525309_._8_._peg_._572 and 525309_._8_._peg_._581 and 525309_._8_._peg_._668 and 525309_._8_._peg_._955 and 525309_._8_._peg_._956.
- ATP + Guanidinoethyl methyl phosphate <-> ADP + H+ + N'-Phosphoguanidinoethyl methyl phosphate in the cytosol. ATP:guanidinoethyyl-methyl-phosphate phosphotransferase (EC 2.7.3.7), encoded by 525309_._8_._peg_._136.
- Succinylbenzoyl-CoA -> CoA + 1-4-Dihydroxy-2-naphthoate in the cytosol. O-Succinylbenzoyl-CoA 1,4-dihydroxy-2-naphthoate-lyase (EC 4.1.3.36), encoded by 525309_._8_._peg_._442.
- ATP + H+ + ribose-5-phosphate <-> ADP + Ribose 1,5-bisphosphate in the cytosol. ATP:D-ribose-5-phosphate 1-phosphotransferase (EC 2.7.1.18), encoded by 525309_._8_._peg_._1765.
- CMP-N-acetylneuraminate + GT1a <-> CMP + H+ + GQ1 in the cytosol. rxn03463 (EC 2.4.99.8), encoded by 525309_._8_._peg_._1414.
- Neu5Ac + GT1b <-> H2O + GQ1 in the cytosol. Acylneuraminyl hydrolase (EC 3.2.1.18), encoded by 525309_._8_._peg_._1787.
- H2O + LACT <-> D-Glucose + Galactose in the cytosol. Lactose galactohydrolase (EC 3.2.1.108, 3.2.1.23), encoded by 525309_._8_._peg_._619 or 525309_._8_._peg_._1790 or (525309_._8_._peg_._617 or 525309_._8_._peg_._618) or 525309_._8_._peg_._1790.
- H2O + Maltopentaose <-> D-Glucose + Maltotetraose in the cytosol. Maltodextrin glucosidase (maltopentaose), encoded by 525309_._8_._peg_._935.
- H2O + Maltohexaose <-> D-Glucose + Maltopentaose in the cytosol. Maltodextrin glucosidase (maltohexaose), encoded by 525309_._8_._peg_._935.
- H2O + Maltotetraose <-> D-Glucose + Amylotriose in the cytosol. Maltodextrin glucosidase (maltotetraose), encoded by 525309_._8_._peg_._935.
- D-Glucose <-> D-Fructose in the cytosol. D-glucose aldose-ketose-isomerase (EC 5.3.1.5), encoded by 525309_._8_._peg_._1797 or (525309_._8_._peg_._1709 or 525309_._8_._peg_._1807 or 525309_._8_._peg_._183 or 525309_._8_._peg_._2058 or 525309_._8_._peg_._2132).
- ATP + D-Fructose <-> ADP + H+ + D-fructose-6-phosphate in the cytosol. ATP:D-fructose 6-phosphotransferase (EC 2.7.1.1, 2.7.1.4), encoded by 525309_._8_._peg_._1361 or 525309_._8_._peg_._990.
- ITP + D-fructose-6-phosphate <-> H+ + IDP + D-fructose-1,6-bisphosphate in the cytosol. ITP:D-fructose-6-phosphate 1-phosphotransferase (EC 2.7.1.11), encoded by 525309_._8_._peg_._1070 or 525309_._8_._peg_._2088.
- UTP + D-fructose-6-phosphate <-> UDP + H+ + D-fructose-1,6-bisphosphate in the cytosol. UTP:D-fructose-6-phosphate 1-phosphotransferase (EC 2.7.1.11), encoded by 525309_._8_._peg_._1070 or 525309_._8_._peg_._2088.
- ADP + D-fructose-6-phosphate <-> AMP + 2 H+ + D-fructose-1,6-bisphosphate in the cytosol. ADP:D-fructose-6-phosphate 1-phosphotransferase (EC 2.7.1.146), encoded by 525309_._8_._peg_._1088 or 525309_._8_._peg_._1715 or 525309_._8_._peg_._2092 or 525309_._8_._peg_._921.
- CTP + D-fructose-6-phosphate <-> H+ + CDP + D-fructose-1,6-bisphosphate in the cytosol. CTP:D-fructose-6-phosphate 1-phosphotransferase (EC 2.7.1.11), encoded by 525309_._8_._peg_._1070 or 525309_._8_._peg_._2088.
- D-glucose-6-phosphate <-> D-fructose-6-phosphate in the cytosol. D-glucose-6-phosphate aldose-ketose-isomerase (EC 5.3.1.9), encoded by 525309_._8_._peg_._1709 or 525309_._8_._peg_._1807 or 525309_._8_._peg_._183 or 525309_._8_._peg_._2058 or 525309_._8_._peg_._2132.
- H2O + Maltoheptaose <-> D-Glucose + Maltohexaose in the cytosol. Maltodextrin glucosidase (maltoheptaose), encoded by 525309_._8_._peg_._935.
- H2O + alpha-Methyl-D-glucoside <-> D-Glucose + Methanol in the cytosol. beta-glucosidase (methyl-alpha-D-glucoside) (EC 3.2.1.21), encoded by 525309_._8_._peg_._1787.
- H2O + beta-Methylglucoside <-> D-Glucose + Methanol in the cytosol. beta-glucosidase (EC 3.2.1.21), encoded by 525309_._8_._peg_._1787.
- H2O + GA1 <-> Galactose + GA2 in the cytosol. Gal-beta1->3GalNAc-beta1->4Gal-beta1->4Glc-beta1->1'Cer galactohydrolase (EC 3.2.1.23), encoded by 525309_._8_._peg_._1790.
- H2O + GM2 <-> Neu5Ac + GA2 in the cytosol. rxn06752 (EC 3.2.1.18), encoded by 525309_._8_._peg_._1787.
- Neu5Ac + LacCer <-> H2O + GM3 in the cytosol. rxn06394 (EC 3.2.1.18), encoded by 525309_._8_._peg_._1787.
- H2O + GT1b <-> Neu5Ac + GD1b in the cytosol. rxn03467 (EC 3.2.1.18), encoded by 525309_._8_._peg_._1787.
- Neu5Ac + GM1 <-> H2O + GD1a in the cytosol. rxn06760 (EC 3.2.1.18), encoded by 525309_._8_._peg_._1787.
- CMP-N-acetylneuraminate + GD1a <-> CMP + H+ + GT1b in the cytosol. rxn03185 (EC 2.4.99.8), encoded by 525309_._8_._peg_._1414.
- CMP-N-acetylneuraminate + GM1 <-> CMP + H+ + GD1b in the cytosol. rxn06759 (EC 2.4.99.8), encoded by 525309_._8_._peg_._1414.
- ATP + Nucleoside phosphate <-> ADP + NDP in the cytosol. ATP:nucleoside-phosphate phosphotransferase (EC 2.7.4.4), encoded by 525309_._8_._peg_._1467 or 525309_._8_._peg_._451.
- 24 ATP + 24 D-Alanine + Myristoyllipoteichoic acid (n=24), linked, unsubstituted -> 24 PPi + 24 AMP + 50 H+ + Myristoyllipoteichoic acid (n=24), linked, D-alanine substituted in the cytosol. myristoyl-lipoteichoic acid synthesis (n=24), unlinked, D-alanine substituted, encoded by 525309_._8_._peg_._833.
- S-Adenosyl-L-methionine + Tetrahydropteroyltri-L-glutamate -> S-Adenosyl-homocysteine + H+ + 5-Methyltetrahydropteroyltri-L-glutamate in the cytosol. Methyltransferase (EC 2.1.1.-), encoded by 525309_._8_._peg_._1700.
- S-Adenosyl-L-methionine + Phospholipid olefinic fatty acid <-> S-Adenosyl-homocysteine + H+ + Phospholipid methylene fatty acid in the cytosol. S-Adenosyl-L-methionine:unsaturated-phospholipid methyltransferase (methenylating) (EC 2.1.1.16), encoded by 525309_._8_._peg_._1616.
- ATP + 1,2-Diacyl-sn-glycerol ditetradec-7-enoyl <-> ADP + 1,2-ditetradec-7-enoyl-sn-glycerol 3-phosphate in the cytosol. diacylglycerol kinase (n-C14:1) (EC 2.7.1.107), encoded by 525309_._8_._peg_._553.
- CTP + 1,2-ditetradec-7-enoyl-sn-glycerol 3-phosphate <-> PPi + H+ + CDP-1,2-ditetradec-7-enoylglycerol in the cytosol. CDP-diacylglycerol synthetase (n-C14:1) (EC 2.7.7.41), encoded by 525309_._8_._peg_._1230.
- H2S2O3 + O-Acetyl-L-serine + trdrd -> Acetate + H+ + Sulfite + L-Cysteine + trdox in the cytosol. O3-acetyl-L-serine:thiosulfate 2-amino-2-carboxyethyltransferase (reducing, L-cysteine-forming) (EC 2.5.1.47, 2.5.1.49), encoded by 525309_._8_._peg_._1605.
- Citrate <-> Acetate + Oxaloacetate in the cytosol. citrate oxaloacetate-lyase (forming acetate from the pro-S carboxymethyl group of citrate) (EC 4.1.3.6), encoded by 525309_._8_._peg_._1899 or 525309_._8_._peg_._1898 or 525309_._8_._peg_._1900.
- NADH + H+ + Menaquinone 8 -> NAD + Menaquinol 8 in the cytosol. NADH dehydrogenase (menaquinone-8 & 0 protons) (EC 1.6.5.3), encoded by 525309_._8_._peg_._115.
- UDP-glucose + glucosyl-inner core oligosaccharide lipid A <-> UDP + galactosyl-glucosyl-inner core oligosaccharide lipid A in the cytosol. galactosyltransferase I (LPS core synthesis), encoded by 525309_._8_._peg_._411.
- NADH + H+ + 2-Demethylmenaquinone 8 <-> NAD + 2-Demethylmenaquinol 8 in the cytosol. quinone reductase (EC 1.6.5.2, 1.6.5.3), encoded by 525309_._8_._peg_._115.
- NAD + (R)-Mandelate <-> NADH + H+ + Benzoylformate in the cytosol. rxn02687 (EC 1.1.1.379, 1.2.1.-), encoded by 525309_._8_._peg_._232.
- ATP + Volemulose <-> ADP + Sedoheptulose 1-phosphate in the cytosol. ATP:sedoheptulose 1-phosphotransferase (EC 2.7.1.3), encoded by 525309_._8_._peg_._426.
- NADH + 2 H+ + Riboflavin <-> NAD + Reduced riboflavin in the cytosol. reduced-riboflavin:NAD+ oxidoreductase (EC 1.5.1.30, 1.5.1.41), encoded by 525309_._8_._peg_._1417 or 525309_._8_._peg_._1702.
- H+ + ALCTT -> CO2 + ACTN in the cytosol. 2-Acetolactate carboxy-lyase (EC 4.1.1.5), encoded by 525309_._8_._peg_._2048.
- NAD + TTP <-> NADP + H+ + dTDP in the cytosol. NAD kinase (dTTP) (EC 2.7.1.23), encoded by 525309_._8_._peg_._1682.
- H2O + gly-pro-L -> Glycine + L-Proline in the cytosol. methionyl aminopeptidase, encoded by 525309_._8_._peg_._601 or (525309_._8_._peg_._1421 or 525309_._8_._peg_._2181).
- L-Lactate + Ubiquinone-8 -> Pyruvate + Ubiquinol-8 in the cytosol. lactate oxidation (EC 1.1.2.3), encoded by 525309_._8_._peg_._1120 or 525309_._8_._peg_._1905 or 525309_._8_._peg_._2042 or 525309_._8_._peg_._216 or 525309_._8_._peg_._374 or 525309_._8_._peg_._712.
- TPP + ALCTT <-> Pyruvate + 2-Hydroxyethyl-ThPP in the cytosol. 2-Acetolactate pyruvate-lyase (carboxylating) (EC 2.2.1.6), encoded by 525309_._8_._peg_._1024 or 525309_._8_._peg_._2047.
- 2-Oxobutyrate + 2-Hydroxyethyl-ThPP <-> TPP + 2-Aceto-2-hydroxybutanoate in the cytosol. (S)-2-Aceto-2-hydroxybutanoate pyruvate-lyase (carboxylating) (EC 2.2.1.6), encoded by 525309_._8_._peg_._1024.
- ATP + 1,2-Diisopentadecanoyl-sn-glycerol <-> ADP + 1,2-diisopentadecanoyl-sn-glycerol 3-phosphate in the cytosol. isopentadecanoyl-Diacylglycerol kinase (EC 2.7.1.107), encoded by 525309_._8_._peg_._553.
- CTP + 1,2-diisopentadecanoyl-sn-glycerol 3-phosphate <-> PPi + H+ + CDP-1,2-diisopentadecanoylglycerol in the cytosol. isopentadecanoyl-phosphatidate cytidylyltransferase (EC 2.7.7.41), encoded by 525309_._8_._peg_._1230.
- H2O + H+ + Biuret <-> CO2 + NH3 + Urea in the cytosol. Biuret amidohydrolase (EC 3.5.1.84), encoded by 525309_._8_._peg_._1177 or 525309_._8_._peg_._652.
- ATP + 1,2-Diacyl-sn-glycerol dioctadec-11-enoyl <-> ADP + 1,2-dioctadec-11-enoyl-sn-glycerol 3-phosphate in the cytosol. diacylglycerol kinase (n-C18:1) (EC 2.7.1.107), encoded by 525309_._8_._peg_._553.
- CTP + 1,2-dioctadec-11-enoyl-sn-glycerol 3-phosphate <-> PPi + H+ + CDP-1,2-dioctadec-11-enoylglycerol in the cytosol. CDP-diacylglycerol synthetase (n-C18:1) (EC 2.7.7.41), encoded by 525309_._8_._peg_._1230.
- ATP + 1,2-Diacyl-sn-glycerol dihexadecanoyl <-> ADP + 1,2-dihexadecanoyl-sn-glycerol 3-phosphate in the cytosol. diacylglycerol kinase (n-C16:0) (EC 2.7.1.107), encoded by 525309_._8_._peg_._553.
- CTP + 1,2-dihexadecanoyl-sn-glycerol 3-phosphate <-> PPi + H+ + CDP-1,2-dihexadecanoylglycerol in the cytosol. CDP-diacylglycerol synthetase (n-C16:0) (EC 2.7.7.41), encoded by 525309_._8_._peg_._1230.
- 24 ATP + 24 D-Alanine + Isopentadecanoyllipoteichoic acid (n=24), linked, unsubstituted -> 24 PPi + 24 AMP + 48 H+ + Isopentadecanoyllipoteichoic acid (n=24), linked, D-alanine substituted in the cytosol. isopentadecanoyl-lipoteichoic acid synthesis (n=24), unlinked, D-alanine substituted, encoded by 525309_._8_._peg_._833.
- NADH + H+ + 14-methyl-trans-pentadec-2-enoyl-ACP -> NAD + 14-methyl-pentadecanoyl-ACP in the cytosol. 14-methyl-trans-pentadec-2-enoyl-ACP:NAD+ oxidoreductase (A-specific) (EC 1.3.1.0), encoded by 525309_._8_._peg_._1358.
- ATP + NH3 + Undecaprenyl-diphospho-N-acetylmuramoyl-(N-acetylglucosamine)-L-alanyl-D-glutamyl-L-lysyl-D-alanyl-D-alanine -> ADP + Phosphate + H+ + Undecaprenyl-diphospho-N-acetylmuramoyl-(N-acetylglucosamine)-L-alanyl-D-glutaminyl-L-lysyl-D-alanyl-D-alanine in the cytosol. Undecaprenyl-diphospho-N-acetylmuramoyl-(N-acetylglucosamine)- (EC 6.3.1.2), encoded by 525309_._8_._peg_._628.
- NADH + H+ + 10-methyl-trans-undec-2-enoyl-ACP -> NAD + 10-methyl-undecanoyl-ACP in the cytosol. 10-methyl-trans-undec-2-enoyl-ACP:NAD+ oxidoreductase (A-specific) (EC 1.3.1.0), encoded by 525309_._8_._peg_._1358.
- Malonyl-acyl-carrierprotein- + 10-methyl-undecanoyl-ACP -> CO2 + ACP + 12-methyl-3-oxo-tridecanoyl-ACP in the cytosol. 10-methyl-undecanoyl-ACP:malonyl-[acyl-carrier-protein] C-acyltransferase (decarboxylating) (EC 2.3.1.0), encoded by 525309_._8_._peg_._1348 and 525309_._8_._peg_._1352.
- NADH + H+ + 6-methyl-trans-hept-2-enoyl-ACP -> NAD + 6-methyl-heptanoyl-ACP in the cytosol. 6-methyl-trans-hept-2-enoyl-ACP:NAD+ oxidoreductase (A-specific) (EC 1.3.1.0), encoded by 525309_._8_._peg_._1358.
- Malonyl-acyl-carrierprotein- + 6-methyl-heptanoyl-ACP -> CO2 + ACP + 8-methyl-3-oxo-nonanoyl-ACP in the cytosol. 6-methyl-heptanoyl-ACP:malonyl-[acyl-carrier-protein] C-acyltransferase (decarboxylating) (EC 2.3.1.0), encoded by 525309_._8_._peg_._1348 and 525309_._8_._peg_._1352.
- H+ + dATP + GMP <-> GDP + dADP in the cytosol. guanylate kinase (GMP:dATP), encoded by 525309_._8_._peg_._1467 or 525309_._8_._peg_._451.
- NAD + 5beta-Cholestane-3alpha,7alpha,26-triol <-> NADH + H+ + 3alpha,7alpha-Dihydroxy-5beta-cholestan-26-al in the cytosol. rxn03282 (EC 1.1.1.1), encoded by 525309_._8_._peg_._1047 or 525309_._8_._peg_._120 or 525309_._8_._peg_._1461 or 525309_._8_._peg_._1911 or 525309_._8_._peg_._1945 or 525309_._8_._peg_._348.
- H2O + Brachiose -> 2 D-Glucose in the cytosol. Isomaltose 6-alpha-D-glucanohydrolase (EC 3.2.1.10), encoded by 525309_._8_._peg_._935.
- -> RNA transcription in the cytosol. RNA transcription, encoded by 525309_._8_._peg_._1238 and 525309_._8_._peg_._1484 and 525309_._8_._peg_._333 and 525309_._8_._peg_._362 and 525309_._8_._peg_._363 and 525309_._8_._peg_._498 and 525309_._8_._peg_._499 and 525309_._8_._peg_._532 and 525309_._8_._peg_._560.
- 3-Phospho-D-erythronate <-> H2O + Phosphoenol-4-deoxy-3-tetrulosonate in the cytosol. 3-Phospho-D-erythronate hydro-lyase (EC 4.2.1.11), encoded by 525309_._8_._peg_._944.
- H2O + 1-tetradec-7-enoyl-sn-glycerol 3-phosphate -> 2 H+ + Glycerol-3-phosphate + tetradecenoate in the cytosol. Lysophospholipase L1 (2-acylglycerophosphotidate, n-C14:1) (periplasm) (EC 3.1.1.5), encoded by 525309_._8_._peg_._231.
- H2O + N-Methylhexanamide <-> Methanamine + Hexanoate in the cytosol. N-Methylhexanamide amidohydrolase (EC 3.5.1.39), encoded by 525309_._8_._peg_._2112.
- alpha-D-Hexose 1-phosphate <-> alpha-D-Hexose 6-phosphate in the cytosol. alpha-D-Hexose 1-phosphate 1,6-phosphomutase (EC 5.4.2.2), encoded by 525309_._8_._peg_._1990.
- 24 ATP + 24 D-Alanine + Isotetradecanoyllipoteichoic acid (n=24), linked, unsubstituted -> 24 PPi + 24 AMP + 48 H+ + Isotetradecanoyllipoteichoic acid (n=24), linked, D-alanine substituted in the cytosol. isotetradecanoyl-lipoteichoic acid synthesis (n=24), unlinked, D-alanine substituted, encoded by 525309_._8_._peg_._833.
- H2O + Ala-Leu -> L-Alanine + L-Leucine in the cytosol. aminopeptidase (EC 3.4.13.18), encoded by 525309_._8_._peg_._601 or (525309_._8_._peg_._1421 or 525309_._8_._peg_._2181).
- NAD + Secondary alcohol <-> NADH + H+ + Ketone in the cytosol. Secondary_alcohol:NAD+ oxidoreductase (EC 1.1.1.1), encoded by 525309_._8_._peg_._1047 or 525309_._8_._peg_._120 or 525309_._8_._peg_._1461 or 525309_._8_._peg_._1911 or 525309_._8_._peg_._1945 or 525309_._8_._peg_._348.
- -> Protein biosynthesis in the cytosol. Protein biosynthesis, encoded by (525309_._8_._peg_._638 or 525309_._8_._peg_._98) and 525309_._8_._peg_._102 and 525309_._8_._peg_._106 and 525309_._8_._peg_._1128 and 525309_._8_._peg_._1153 and 525309_._8_._peg_._1194 and 525309_._8_._peg_._1195 and 525309_._8_._peg_._1203 and 525309_._8_._peg_._1225 and 525309_._8_._peg_._1262 and 525309_._8_._peg_._1382 and 525309_._8_._peg_._1422 and 525309_._8_._peg_._1424 and 525309_._8_._peg_._1471 and 525309_._8_._peg_._1478 and 525309_._8_._peg_._1491 and 525309_._8_._peg_._1496 and 525309_._8_._peg_._1710 and 525309_._8_._peg_._1718 and 525309_._8_._peg_._1815 and 525309_._8_._peg_._198 and 525309_._8_._peg_._2011 and 525309_._8_._peg_._2078 and 525309_._8_._peg_._2099 and 525309_._8_._peg_._2124 and 525309_._8_._peg_._214 and 525309_._8_._peg_._340 and 525309_._8_._peg_._342 and 525309_._8_._peg_._344 and 525309_._8_._peg_._502 and 525309_._8_._peg_._503 and 525309_._8_._peg_._506 and 525309_._8_._peg_._507 and 525309_._8_._peg_._508 and 525309_._8_._peg_._509 and 525309_._8_._peg_._510 and 525309_._8_._peg_._511 and 525309_._8_._peg_._512 and 525309_._8_._peg_._513 and 525309_._8_._peg_._514 and 525309_._8_._peg_._515 and 525309_._8_._peg_._516 and 525309_._8_._peg_._517 and 525309_._8_._peg_._518 and 525309_._8_._peg_._519 and 525309_._8_._peg_._520 and 525309_._8_._peg_._521 and 525309_._8_._peg_._522 and 525309_._8_._peg_._523 and 525309_._8_._peg_._524 and 525309_._8_._peg_._525 and 525309_._8_._peg_._529 and 525309_._8_._peg_._530 and 525309_._8_._peg_._531 and 525309_._8_._peg_._533 and 525309_._8_._peg_._540 and 525309_._8_._peg_._541 and 525309_._8_._peg_._546 and 525309_._8_._peg_._557 and 525309_._8_._peg_._558 and 525309_._8_._peg_._645 and 525309_._8_._peg_._646 and 525309_._8_._peg_._655 and 525309_._8_._peg_._665 and 525309_._8_._peg_._666 and 525309_._8_._peg_._7 and 525309_._8_._peg_._766 and 525309_._8_._peg_._784 and 525309_._8_._peg_._8 and 525309_._8_._peg_._808 and 525309_._8_._peg_._845 and 525309_._8_._peg_._850 and 525309_._8_._peg_._9 and 525309_._8_._peg_._95.
- ATP + 1,2-Diisohexadecanoyl-sn-glycerol <-> ADP + 1,2-diisohexadecanoyl-sn-glycerol 3-phosphate in the cytosol. isohexadecanoyl-Diacylglycerol kinase (EC 2.7.1.107), encoded by 525309_._8_._peg_._553.
- CTP + 1,2-diisohexadecanoyl-sn-glycerol 3-phosphate <-> PPi + H+ + CDP-1,2-diisohexadecanoylglycerol in the cytosol. isohexadecanoyl-phosphatidate cytidylyltransferase (EC 2.7.7.41), encoded by 525309_._8_._peg_._1230.
- H2O + 2-Acyl-sn-glycero-3-phosphoglycerol tetradec-7-enoyl -> H+ + Glycerophosphoglycerol + tetradecenoate in the cytosol. Lysophospholipase L2 (2-acylglycerophosphoglycerol, n-C14:1) (EC 3.1.1.5), encoded by 525309_._8_._peg_._231.
- 24 ATP + 24 D-Alanine + Palmitoyllipoteichoic acid (n=24), linked, unsubstituted -> 24 PPi + 24 AMP + 48 H+ + Palmitoyllipoteichoic acid (n=24), linked, D-alanine substituted in the cytosol. palmitoyl-lipoteichoic acid synthesis (n=24), unlinked, D-alanine substituted, encoded by 525309_._8_._peg_._833.
- 24 ATP + 24 D-Alanine + Isohexadecanoyllipoteichoic acid (n=24), linked, unsubstituted -> 24 PPi + 24 AMP + 48 H+ + Isohexadecanoyllipoteichoic acid (n=24), linked, D-alanine substituted in the cytosol. isohexadecanoyl-lipoteichoic acid synthesis (n=24), unlinked, D-alanine substituted, encoded by 525309_._8_._peg_._833.
- 5 H2O + Dextrin -> 6 D-Glucose in the cytosol. Maltodextrin glucosidase (dextrin), encoded by 525309_._8_._peg_._935.
- UDP-glucosamine <-> UDP-galactosamine in the cytosol. UDPglucosamine 4-epimerase (EC 5.1.3.16), encoded by 525309_._8_._peg_._138.
- ATP + Phycite <-> ADP + D-Erythritol 4-phosphate in the cytosol. ATP:erythritol 4-phosphotransferase (EC 2.7.1.27), encoded by 525309_._8_._peg_._1117.
- hexadecanoyl-acp + Malonyl-acyl-carrierprotein- -> CO2 + ACP + 3-Oxooctodecanoyl-ACP in the cytosol. 3-Oxooctodecanoyl-ACP:malonyl-[acyl-carrier-protein] C-acyltransferase (decarboxylating) (EC 2.3.1.0), encoded by 525309_._8_._peg_._1348 and 525309_._8_._peg_._1352.
- H2O + 5-Hydroxyisourate -> CO2 + H+ + (R)-Allantoin in the cytosol. rxn04132, no gene assigned.
- L-Lactate + Menaquinone 8 -> Pyruvate + Menaquinol 8 in the cytosol. L-Lactate dehydrogenase (menaquinone) (EC 1.1.2.3), encoded by 525309_._8_._peg_._1120 or 525309_._8_._peg_._1905 or 525309_._8_._peg_._2042 or 525309_._8_._peg_._216 or 525309_._8_._peg_._374 or 525309_._8_._peg_._712.
- ATP + Viomycin <-> ADP + H+ + O-Phosphoviomycin in the cytosol. ATP:viomycin O-phosphotransferase (EC 2.7.1.103), encoded by 525309_._8_._peg_._553.
- ATP + 1,2-Dianteisopentadecanoyl-sn-glycerol <-> ADP + 1,2-dianteisopentadecanoyl-sn-glycerol 3-phosphate in the cytosol. anteisopentadecanoyl-Diacylglycerol kinase (EC 2.7.1.107), encoded by 525309_._8_._peg_._553.
- CTP + 1,2-dianteisopentadecanoyl-sn-glycerol 3-phosphate <-> PPi + H+ + CDP-1,2-dianteisopentadecanoylglycerol in the cytosol. anteisopentadecanoyl-phosphatidate cytidylyltransferase (EC 2.7.7.41), encoded by 525309_._8_._peg_._1230.
- 24 ATP + 24 D-Alanine + Anteisopentadecanoyllipoteichoic acid (n=24), linked, unsubstituted -> 24 PPi + 24 AMP + 47 H+ + Anteisopentadecanoyllipoteichoic acid (n=24), linked, D-alanine substituted in the cytosol. anteisopentadecanoyl-lipoteichoic acid synthesis (n=24), unlinked, D-alanine substituted, encoded by 525309_._8_._peg_._833.
- H2O + Se-Adenosylselenohomocysteine <-> Adenosine + Selenohomocysteine in the cytosol. Se-Adenosylselenohomocysteine hydrolase (EC 3.3.1.1), encoded by 525309_._8_._peg_._1697.
- H2O + 2-Acyl-sn-glycero-3-phosphoethanolamine tetradec-7-enoyl -> H+ + Glycerophosphoethanolamine + tetradecenoate in the cytosol. Lysophospholipase L2 (2-acylglycerophosphoethanolamine, n-C14:1) (EC 3.1.1.5), encoded by 525309_._8_._peg_._231.
- ATP + Protein histidine <-> ADP + H+ + Protein N-pros-phosphohistidine in the cytosol. ATP:protein-L-histidine N(pi)-phosphotransferase (EC 2.7.13.1), encoded by 525309_._8_._peg_._1339.
- CMP-N-acetylneuraminate + GM2 <-> CMP + H+ + GD2 in the cytosol. rxn06750 (EC 2.4.99.8), encoded by 525309_._8_._peg_._1414.
- NADH + H+ + 4-methyl-trans-pent-2-enoyl-ACP -> NAD + 4-methyl-pentanoyl-ACP in the cytosol. 4-methyl-trans-pent-2-enoyl-ACP:NAD+ oxidoreductase (A-specific) (EC 1.3.1.0), encoded by 525309_._8_._peg_._1358.
- Malonyl-acyl-carrierprotein- + 4-methyl-pentanoyl-ACP -> CO2 + ACP + 6-methyl-3-oxo-heptanoyl-ACP in the cytosol. 4-methyl-pentanoyl-ACP:malonyl-[acyl-carrier-protein] C-acyltransferase (decarboxylating) (EC 2.3.1.0), encoded by 525309_._8_._peg_._1348 and 525309_._8_._peg_._1352.
- NADH + H+ + 12-methyl-trans-tridec-2-enoyl-ACP -> NAD + 12-methyl-tridecanoyl-ACP in the cytosol. 12-methyl-trans-tridec-2-enoyl-ACP:NAD+ oxidoreductase (A-specific) (EC 1.3.1.0), encoded by 525309_._8_._peg_._1358.
- Malonyl-acyl-carrierprotein- + 12-methyl-tridecanoyl-ACP -> CO2 + ACP + 14-methyl-3-oxo-pentadecanoyl-ACP in the cytosol. 12-methyl-tridecanoyl-ACP:malonyl-[acyl-carrier-protein] C-acyltransferase (decarboxylating) (EC 2.3.1.0), encoded by 525309_._8_._peg_._1348 and 525309_._8_._peg_._1352.
- Protein serine <-> [Protein]-D-serine in the cytosol. [Protein]-L-serine epimerase (EC 5.1.1.16), encoded by 525309_._8_._peg_._1320.
- CMP-N-acetylneuraminate + alpha-N-Acetylneuraminyl-2,3-beta-D-galactosyl-R <-> CMP + H+ + alpha-N-Acetylneuraminyl-2,8-alpha-N-acetylneuraminyl-2,3-beta-D- galactosyl-R in the cytosol. CMP-N-acetylneuraminate:alpha-N-acetylneuraminyl-2,3-beta-D-galactoside alpha-2,8-N-acetylneuraminyltransferase (EC 2.4.99.8), encoded by 525309_._8_._peg_._1414.
- H2O + H+ + L-2-Lysophosphatidylethanolamine -> Glycerophosphoethanolamine + ocdca in the cytosol. Lysophospholipase L1 (2-acylglycerophosphoethanolamine, n-C18:0) (periplasm) (EC 3.1.1.5), encoded by 525309_._8_._peg_._231.
- 3-Lysolecithin <-> 2-Lysolecithin in the cytosol. Lysolecithin 2,3-acylmutase (EC 5.4.1.1), encoded by 525309_._8_._peg_._165 or 525309_._8_._peg_._925.
- NAD + 3-Hydroxyisobutyrate <-> NADH + H+ + 3-Oxo-2-methylpropanoate in the cytosol. 3-Hydroxy-2-methylpropanoate:NAD+ oxidoreductase (EC 1.1.1.31), encoded by 525309_._8_._peg_._1739.
- NAD + Dihydrolipoamide <-> NADH + H+ + Lipoamide in the cytosol. Dihydrolipoamide:NAD+ oxidoreductase (EC 1.8.1.4), encoded by 525309_._8_._peg_._1181 or 525309_._8_._peg_._615.
- H2O + 2-tetradec-7-enoyl-sn-glycerol 3-phosphate -> 2 H+ + Glycerol-3-phosphate + tetradecenoate in the cytosol. Lysophospholipase L2 (2-acylglycerophosphotidate, n-C14:1) (EC 3.1.1.5), encoded by 525309_._8_._peg_._231.
- ATP + 1,2-Diacyl-sn-glycerol didodecanoyl <-> ADP + 1,2-didodecanoyl-sn-glycerol 3-phosphate in the cytosol. diacylglycerol kinase (n-C12:0) (EC 2.7.1.107), encoded by 525309_._8_._peg_._553.
- CTP + 1,2-didodecanoyl-sn-glycerol 3-phosphate <-> PPi + H+ + CDP-1,2-didodecanoylglycerol in the cytosol. CDP-diacylglycerol synthetase (n-C12:0) (EC 2.7.7.41), encoded by 525309_._8_._peg_._1230.
- UDP-glucose + glucosyl-galactosyl-glucosyl-inner core oligosaccharide lipid A <-> UDP + glucosyl-glucosyl-galactosyl-glucosyl-inner core oligosaccharide lipid A in the cytosol. glucosyltransferase III (LPS core synthesis), encoded by 525309_._8_._peg_._1600.
- NADH + H+ + 8-methyl-trans-non-2-enoyl-ACP -> NAD + 8-methyl-nonanoyl-ACP in the cytosol. 8-methyl-trans-non-2-enoyl-ACP:NAD+ oxidoreductase (A-specific) (EC 1.3.1.0), encoded by 525309_._8_._peg_._1358.
- Malonyl-acyl-carrierprotein- + 8-methyl-nonanoyl-ACP -> CO2 + ACP + 10-methyl-3-oxo-undecanoyl-ACP in the cytosol. 8-methyl-nonanoyl-ACP:malonyl-[acyl-carrier-protein] C-acyltransferase (decarboxylating) (EC 2.3.1.0), encoded by 525309_._8_._peg_._1348 and 525309_._8_._peg_._1352.
- ATP + NH3 + Undecaprenyl-diphospho-N-acetylmuramoyl--N-acetylglucosamine-L-ala-D-glu-meso-2-6-diaminopimeloyl-D-ala-D-ala -> ADP + Phosphate + H+ + Undecaprenyl-diphospho-N-acetylmuramoyl-(N-acetylglucosamine)-L-alanyl-D-glutaminyl-meso-2,6-diaminopimeloyl-D-alanyl-D-alanine in the cytosol. Undecaprenyl-diphospho-N-acetylmuramoyl-(N-acetylglucosamine)- (EC 6.3.1.2), encoded by 525309_._8_._peg_._628.
- AMP + Triphosphate <-> ADP + PPi in the cytosol. adenylate kinase (Inorganic triphosphate), encoded by 525309_._8_._peg_._527.
- H2O + 5-Hydroxyisourate -> CO2 + H+ + Allantoin in the cytosol. rxn04133, no gene assigned.
- H2O + Acetamide -> NH3 + Acetate in the cytosol. Acetamide amidohydrolase (EC 3.5.1.4), encoded by 525309_._8_._peg_._143.
- H2O2 + trdrd -> 2 H2O + trdox in the cytosol. hydrogen peroxide reductase (thioredoxin) (EC 1.11.1.-), encoded by Thioredoxin or Thioredoxin.
- NADH + H+ + trans-Octodec-2-enoyl-ACP -> NAD + Octodecanoyl-ACP in the cytosol. trans-Octodec-2-enoyl-ACP:NAD+ oxidoreductase (A-specific) (EC 1.3.1.0), encoded by 525309_._8_._peg_._1358.
- ATP + 1,2-Diisotetradecanoyl-sn-glycerol <-> ADP + 1,2-diisotetradecanoyl-sn-glycerol 3-phosphate in the cytosol. isotetradecanoyl-Diacylglycerol kinase (EC 2.7.1.107), encoded by 525309_._8_._peg_._553.
- CTP + 1,2-diisotetradecanoyl-sn-glycerol 3-phosphate <-> PPi + H+ + CDP-1,2-diisotetradecanoylglycerol in the cytosol. isotetradecanoyl-phosphatidate cytidylyltransferase (EC 2.7.7.41), encoded by 525309_._8_._peg_._1230.
- ATP + 1,2-Diacyl-sn-glycerol ditetradecanoyl <-> ADP + 1,2-ditetradecanoyl-sn-glycerol 3-phosphate in the cytosol. diacylglycerol kinase (n-C14:0) (EC 2.7.1.107), encoded by 525309_._8_._peg_._553.
- CTP + 1,2-ditetradecanoyl-sn-glycerol 3-phosphate <-> PPi + H+ + CDP-1,2-ditetradecanoylglycerol in the cytosol. CDP-diacylglycerol synthetase (n-C14:0) (EC 2.7.7.41), encoded by 525309_._8_._peg_._1230.
- 2-Dehydropantoate <-> Formaldehyde + 3-Methyl-2-oxobutanoate in the cytosol. 2-dehydropantoate formaldehyde-lyase (3-methyl-2-oxobutanoate-forming) (EC 2.1.2.11, 4.1.2.12), encoded by 525309_._8_._peg_._1040.
- NAD + Formaldehyde + Mycothiol <-> NADH + H+ + S-Formylmycothiol in the cytosol. formaldehyde:NAD+ oxidoreductase (mycothiol-formylating) (EC 1.2.1.-, 1.2.1.66), encoded by 525309_._8_._peg_._232.
- ATP + 1,2-Diacyl-sn-glycerol dihexadec-9-enoyl <-> ADP + 1,2-dihexadec-9-enoyl-sn-glycerol 3-phosphate in the cytosol. diacylglycerol kinase (n-C16:1) (EC 2.7.1.107), encoded by 525309_._8_._peg_._553.
- CTP + 1,2-dihexadec-9-enoyl-sn-glycerol 3-phosphate <-> PPi + H+ + CDP-1,2-dihexadec-9-enoylglycerol in the cytosol. CDP-diacylglycerol synthetase (n-C16:1) (EC 2.7.7.41), encoded by 525309_._8_._peg_._1230.
- UDP-glucose + 1,2-Diisoheptadecanoyl-sn-glycerol -> UDP + Monoglucosyl-1,2 diisoheptadecanoylglycerol in the cytosol. isoheptadecanoyl-UDP-glucosyltransferase (monoglucosyl), no gene assigned.
- UDP-glucose + Monoglucosyl-1,2 diisoheptadecanoylglycerol -> UDP + Diglucosyl-1,2 diisoheptadecanoylglycerol in the cytosol. isoheptadecanoyl-UDP-glucosyltransferase (diglucosyl), no gene assigned.
- 24 CDPglycerol + Diglucosyl-1,2 diisoheptadecanoylglycerol -> 24 CMP + 24 H+ + Isoheptadecanoyllipoteichoic acid (n=24), linked, unsubstituted in the cytosol. isoheptadecanoyl-lipoteichoic acid synthesis (n=24), linked, unsubstituted (EC 2.7.8.12), no gene assigned.
- 24 ATP + 24 D-Alanine + Isoheptadecanoyllipoteichoic acid (n=24), linked, unsubstituted -> 24 PPi + 24 AMP + 48 H+ + Isoheptadecanoyllipoteichoic acid (n=24), linked, D-alanine substituted in the cytosol. isoheptadecanoyl-lipoteichoic acid synthesis (n=24), unlinked, D-alanine substituted, encoded by 525309_._8_._peg_._833.
- 24 UDP-N-acetylglucosamine + Isoheptadecanoyllipoteichoic acid (n=24), linked, unsubstituted -> 24 UDP + Isoheptadecanoyllipoteichoic acid (n=24), linked, N-acetyl-D-glucosamine in the cytosol. isoheptadecanoyl-lipoteichoic acid synthesis (n=24), linked, N-acetylglucosamine substituted (EC 2.7.8.-), no gene assigned.
- 24 UDP-glucose + Isoheptadecanoyllipoteichoic acid (n=24), linked, unsubstituted -> 24 UDP + Isoheptadecanoyllipoteichoic acid (n=24), linked, glucose substituted in the cytosol. isoheptadecanoyl-lipoteichoic acid synthesis (n=24), linked, glucose substituted (EC 2.4.1.52), no gene assigned.
- UDP-glucose + 1,2-Dianteisoheptadecanoyl-sn-glycerol -> UDP + Monoglucosyl-1,2 dianteisoheptadecanoylglycerol in the cytosol. anteisoheptadecanoyl-UDP-glucosyltransferase (monoglucosyl), no gene assigned.
- UDP-glucose + Monoglucosyl-1,2 dianteisoheptadecanoylglycerol -> UDP + Diglucosyl-1,2 dianteisoheptadecanoylglycerol in the cytosol. anteisoheptadecanoyl-UDP-glucosyltransferase (diglucosyl), no gene assigned.
- 24 CDPglycerol + Diglucosyl-1,2 dianteisoheptadecanoylglycerol -> 24 CMP + 24 H+ + Anteisoheptadecanoyllipoteichoic acid (n=24), linked, unsubstituted in the cytosol. anteisoheptadecanoyl-lipoteichoic acid synthesis (n=24), linked, unsubstituted (EC 2.7.8.12), no gene assigned.
- 24 ATP + 24 D-Alanine + Anteisoheptadecanoyllipoteichoic acid (n=24), linked, unsubstituted -> 24 PPi + 24 AMP + 48 H+ + Anteisoheptadecanoyllipoteichoic acid (n=24), linked, D-alanine substituted in the cytosol. anteisoheptadecanoyl-lipoteichoic acid synthesis (n=24), unlinked, D-alanine substituted, encoded by 525309_._8_._peg_._833.
- 24 UDP-N-acetylglucosamine + Anteisoheptadecanoyllipoteichoic acid (n=24), linked, unsubstituted -> 24 UDP + Anteisoheptadecanoyllipoteichoic acid (n=24), linked, N-acetyl-D-glucosamine in the cytosol. anteisoheptadecanoyl-lipoteichoic acid synthesis (n=24), linked, N-acetylglucosamine substituted (EC 2.7.8.-), no gene assigned.
- 24 UDP-glucose + Anteisoheptadecanoyllipoteichoic acid (n=24), linked, unsubstituted -> 24 UDP + Anteisoheptadecanoyllipoteichoic acid (n=24), linked, glucose substituted in the cytosol. anteisoheptadecanoyl-lipoteichoic acid synthesis (n=24), linked, glucose substituted (EC 2.4.1.52), no gene assigned.
- Isopentenyldiphosphate + all-trans-Hexaprenyl diphosphate -> PPi + H+ + all-trans-Heptaprenyl diphosphate in the cytosol. trans-hexaprenyltranstransferase (EC 2.5.1.-, 2.5.1.30), no gene assigned.
- Isopentenyldiphosphate + all-trans-Heptaprenyl diphosphate -> PPi + H+ + Farnesylfarnesylgeraniol in the cytosol. rxn12008 (EC 2.5.1.-), no gene assigned.
- O2 + 2-Octaprenyl-6-methoxyphenol -> H2O + 2-Octaprenyl-6-methoxy-1,4-benzoquinone in the cytosol. 2-octaprenyl-6-methoxyphenol hydroxylase, no gene assigned.
- UDP-glucose + 1,2-Diacyl-sn-glycerol dioctadecanoyl -> UDP + Monoglucosyl-1,2 distearoylglycerol in the cytosol. stearoyl-UDP-glucosyltransferase (monoglucosyl), no gene assigned.
- UDP-glucose + Monoglucosyl-1,2 distearoylglycerol -> UDP + Diglucosyl-1,2 distearoylglycerol in the cytosol. stearoyl-UDP-glucosyltransferase (diglucosyl), no gene assigned.
- 24 CDPglycerol + Diglucosyl-1,2 distearoylglycerol -> 24 CMP + 24 H+ + Stearoyllipoteichoic acid (n=24), linked, unsubstituted in the cytosol. stearoyl-lipoteichoic acid synthesis (n=24), linked, unsubstituted (EC 2.7.8.12), no gene assigned.
- 24 ATP + 24 D-Alanine + Stearoyllipoteichoic acid (n=24), linked, unsubstituted -> 24 PPi + 24 AMP + 48 H+ + Stearoyllipoteichoic acid (n=24), linked, D-alanine substituted in the cytosol. stearoyl-lipoteichoic acid synthesis (n=24), unlinked, D-alanine substituted, encoded by 525309_._8_._peg_._833.
- 24 UDP-N-acetylglucosamine + Stearoyllipoteichoic acid (n=24), linked, unsubstituted -> 24 UDP + Stearoyllipoteichoic acid (n=24), linked, N-acetyl-D-glucosamine in the cytosol. stearoyl-lipoteichoic acid synthesis (n=24), linked, N-acetylglucosamine substituted (EC 2.7.8.-), no gene assigned.
- 24 UDP-glucose + Stearoyllipoteichoic acid (n=24), linked, unsubstituted -> 24 UDP + Stearoyllipoteichoic acid (n=24), linked, glucose substituted in the cytosol. stearoyl-lipoteichoic acid synthesis (n=24), linked, glucose substituted (EC 2.4.1.52), no gene assigned.
- H2O + Adenosine 3-5-bisphosphate -> Phosphate + AMP in the cytosol. Adenosine 3',5'-bisphosphate 3'-phosphohydrolase (EC 3.1.3.7), no gene assigned.
- NADH + H+ + Dimethylacryloyl-CoA -> NAD + Isovaleryl-CoA in the cytosol. acyl-CoA dehydrogenase (isovaleryl-CoA) (EC 1.3.99.10), no gene assigned.
- 45 CDPglycerol + N-Acetyl-beta-D-mannosaminyl-1,4-N-acetyl-D- glucosaminyldiphosphoundecaprenol -> 45 CMP + 45 H+ + Prenol-45n teichoic acid in the cytosol. CDP-glycerol:poly(glycerophosphate) glycerophosphotransferase (EC 2.7.8.12), no gene assigned.
- 45 ATP + 45 D-Alanine + Prenol-45n teichoic acid -> 45 PPi + 45 AMP + 90 H+ + Prenol-45n teichoic acid-alanine substituted in the cytosol. D-alanine-poly(phosphoribitol) ligase (EC 6.1.1.13), encoded by 525309_._8_._peg_._833 and 525309_._8_._peg_._835 and 525309_._8_._peg_._836.
- 45 UDP-glucose + Prenol-45n teichoic acid -> 45 UDP + Prenol-45n teichoic acid-glucose substituted in the cytosol. Poly(glycerol-phosphate) alpha-glucosyltransferase (EC 2.4.1.52), no gene assigned.
- L-Serine + Homocysteine -> H2O + Cystathionine in the cytosol. L-Serine hydro-lyase (adding homocysteine) (EC 4.2.1.22), no gene assigned.
- O2 + 2 2-Octaprenylphenol -> 2 2-Octaprenyl-6-hydroxyphenol in the cytosol. 2-octaprenylphenol hydroxylase, no gene assigned.
- H2O + 30 UDP-glucose + 30 UDP-N-acetyl-D-galactosamine -> 30 UDP + 30 H+ + 30 UMP + tcam in the cytosol. TECA4S, no gene assigned.
- 2 H2O + 2 Tiglyl-CoA -> O2 + 2 2-Methylbutyryl-CoA in the cytosol. (S)-2-methylbutanoyl-CoA:oxygen 2,3-oxidoreductase (EC 1.3.99.2), no gene assigned.
- ATP + H2CO3 + Holo-[carboxylase] <-> ADP + Phosphate + H+ + Carboxybiotin-carboxyl-carrier protein in the cytosol. biotin-carboxyl-carrier-protein:carbon-dioxide ligase (ADP-forming) (EC 6.3.4.14), encoded by (525309_._8_._peg_._1064 or 525309_._8_._peg_._1355) and (525309_._8_._peg_._1065 or 525309_._8_._peg_._1353).
- Acetyl-CoA + Carboxybiotin-carboxyl-carrier protein -> Malonyl-CoA + Holo-[carboxylase] in the cytosol. Acetyl-CoA:carbon-dioxide ligase (ADP-forming) (EC 6.4.1.2), encoded by 525309_._8_._peg_._1356 and 525309_._8_._peg_._1357.